The Consensus Genome-Scale Metabolic Model of Yeast (hongzhonglu/digital_cell_course): Oxidative phosphorylation
Organism: Saccharomyces cerevisiae S288C
11 reactions and 54 genes.

reaction | equation | compartment | EC | gene rule | PMID
ATP synthase | ADP [mitochondrion] + 3 H+ [cytoplasm] + phosphate [mitochondrion] → ATP [mitochondrion] + 2 H+ [mitochondrion] + H2O [mitochondrion] | several | 3.6.3.14 | ATP8 [Q0080] and ATP6 [Q0085] and OLI1 [Q0130] and ATP1 [YBL099W] and ATP3 [YBR039W] and ATP16 [YDL004W] and ATP5 [YDR298C] and ATP17 [YDR377W] and ATP2 [YJR121W] and ATP7 [YKL016C] and ATP14 [YLR295C] and ATP18 [YML081C-A] and ATP4 [YPL078C] and ATP15 [YPL271W] and TIM11 [YDR322C-A] and ATP20 [YPR020W] and ATP19 [YOL077W-A] | 6223276, 10576729
inorganic diphosphatase | diphosphate + H2O → H+ + 2 phosphate | cytoplasm | 3.6.1.1 | IPP1 [YBR011C] | 8224193
NADH dehydrogenase, cytosolic/mitochondrial | H+ [cytoplasm] + NADH [cytoplasm] + ubiquinone-6 [mitochondrion] → NAD [cytoplasm] + ubiquinol-6 [mitochondrion] | several | 1.6.5.9 | NDE2 [YDL085W] or NDE1 [YMR145C] | 9733747
NADH:ubiquinone oxidoreductase | H+ + NADH + ubiquinone-6 → NAD + ubiquinol-6 | mitochondrion | 1.6.5.9 | NDI1 [YML120C] | -
polyphosphate polymerase, c | 2 ATP [cytoplasm] + H2O [cytoplasm] → 2 ADP [cytoplasm] + H+ [cytoplasm] + polyphosphate [vacuole] | several | 2.7.4.1 | VTC4 [YJL012C] | -
polyphosphate phosphohydrolase, v | H2O + polyphosphate ⇌ H+ + 2 phosphate | vacuole | 3.6.1.10, 3.6.1.11 | PPX1 [YHR201C] or PPN1 [YDR452W] | -
polyphosphate phosphohydrolase, m | H2O + polyphosphate ⇌ H+ + 2 phosphate | mitochondrion | 3.6.1.10, 3.6.1.11 | PPX1 [YHR201C] or PPN1 [YDR452W] | -
polyphosphate phosphohydrolase, n | H2O + polyphosphate ⇌ H+ + 2 phosphate | nucleus | 3.6.1.10, 3.6.1.11 | PPX1 [YHR201C] or PPN1 [YDR452W] | -
ferrocytochrome-c:oxygen oxidoreductase | ferrocytochrome c [mitochondrion] + 1.266 H+ [mitochondrion] + 0.25 oxygen [mitochondrion] → ferricytochrome c [mitochondrion] + 0.633 H+ [cytoplasm] + 0.5 H2O [mitochondrion] | several | 1.9.3.1 | (COX1 [Q0045] and COX2 [Q0250] and COX3 [Q0275] and COX9 [YDL067C] and CYC7 [YEL039C] and COX4 [YGL187C] and COX13 [YGL191W] and COX6 [YHR051W] and COX5B [YIL111W] and COX12 [YLR038C] and COX8 [YLR395C] and COX7 [YMR256C]) or (COX1 [Q0045] and COX2 [Q0250] and COX3 [Q0275] and COX9 [YDL067C] and CYC7 [YEL039C] and COX4 [YGL187C] and COX13 [YGL191W] and COX6 [YHR051W] and COX12 [YLR038C] and COX8 [YLR395C] and COX7 [YMR256C] and COX5A [YNL052W]) or (COX1 [Q0045] and COX2 [Q0250] and COX3 [Q0275] and COX9 [YDL067C] and COX4 [YGL187C] and COX13 [YGL191W] and COX6 [YHR051W] and COX5B [YIL111W] and CYC1 [YJR048W] and COX12 [YLR038C] and COX8 [YLR395C] and COX7 [YMR256C]) or (COX1 [Q0045] and COX2 [Q0250] and COX3 [Q0275] and COX9 [YDL067C] and COX4 [YGL187C] and COX13 [YGL191W] and COX6 [YHR051W] and CYC1 [YJR048W] and COX12 [YLR038C] and COX8 [YLR395C] and COX7 [YMR256C] and COX5A [YNL052W]) or (COX1 [Q0045] and COX2 [Q0250] and COX3 [Q0275] and COX9 [YDL067C] and COX23 [YHR116W] and COX20 [YDR231C] and COX18 [YGR062C] and COX16 [YJL003W] and COX11 [YPL132W] and COX19 [YLL018C-A]) | 21964735
ubiquinol:ferricytochrome c reductase | 2 ferricytochrome c [mitochondrion] + 1.266 H+ [mitochondrion] + ubiquinol-6 [mitochondrion] → 2 ferrocytochrome c [mitochondrion] + 2.532 H+ [cytoplasm] + ubiquinone-6 [mitochondrion] | several | 1.10.2.2 | (COB [Q0105] and COR1 [YBL045C] and QCR7 [YDR529C] and RIP1 [YEL024W] and CYC7 [YEL039C] and QCR6 [YFR033C] and QCR9 [YGR183C] and QCR10 [YHR001W-A] and QCR8 [YJL166W] and CYT1 [YOR065W] and QCR2 [YPR191W]) or (COB [Q0105] and COR1 [YBL045C] and QCR7 [YDR529C] and RIP1 [YEL024W] and QCR6 [YFR033C] and QCR9 [YGR183C] and QCR10 [YHR001W-A] and QCR8 [YJL166W] and CYC1 [YJR048W] and CYT1 [YOR065W] and QCR2 [YPR191W]) | -
thiosulfate:ferricytochrome-c oxidoreductase | 2 ferricytochrome c [mitochondrion] + 2 thiosulfate [cytoplasm] ⇌ 2 ferrocytochrome c [mitochondrion] + tetrathionate [cytoplasm] | several | 1.8.2.2 | - | -

Genes: ATP8, ATP6, OLI1, ATP1, ATP3, ATP16, ATP5, ATP17, ATP2, ATP7, ATP14, ATP18, ATP4, ATP15, TIM11, ATP20, ATP19, COX1, COX2, COX3, COX9, CYC7, COX4, COX13, COX6, COX5B, COX12, COX8, COX7, COX5A, CYC1, COX23, COX20, COX18, COX16, COX11, COX19, COB, COR1, QCR7, RIP1, QCR6, QCR9, QCR10, QCR8, CYT1, QCR2, IPP1, NDE2, NDE1, NDI1, VTC4, PPX1, PPN1